KBase model GCF_000940805.1: Inorganic Ion Transport and Metabolism
Organism: Gynuella sunshinyii YC6258
8 reactions and 11 genes.
The model file names no subsystems; reactions are grouped by the subsystem or pathway that their identifiers have in BiGG, VMH, KEGG or MetaCyc, so a group may be only a fragment of its pathway.

- H+ [extracellular space] + Nitrite [extracellular space] <=> H+ [cytosol] + Nitrite [cytosol]. nitrite transport in via proton symport, reversible, encoded by YC6258_RS18890.
- H2O [cytosol] + ATP [cytosol] + Cd2+ [cytosol] => ADP [cytosol] + Phosphate [cytosol] + H+ [cytosol] + Cd2+ [extracellular space]. Cadmium-translocating P-type ATPase (EC 3.6.3.3, 3.6.3.46, 3.A.3.-.-), encoded by YC6258_RS23535 and YC6258_RS01185.
- H2O [cytosol] + ATP [cytosol] + Fe2+ [extracellular space] => ADP [cytosol] + Phosphate [cytosol] + H+ [cytosol] + Fe2+ [cytosol]. iron (II) transport via ABC system, encoded by YC6258_RS17490.
- H2O [cytosol] + ATP [cytosol] + Phosphate [extracellular space] <=> ADP [cytosol] + 2 Phosphate [cytosol] + H+ [cytosol]. phosphate-transporting ATPase (EC 3.6.3.27, 3.A.1.7.-, 7.3.2.1), encoded by YC6258_RS00735 and YC6258_RS00730 and YC6258_RS00740 and YC6258_RS00725.
- H2O [cytosol] + ATP [cytosol] + Zn2+ [extracellular space] => ADP [cytosol] + Phosphate [cytosol] + Zn2+ [cytosol] + H+ [cytosol]. zinc transport via ABC system (EC 3.A.1.15.-, 7.2.2.s), encoded by YC6258_RS17475 and YC6258_RS17470.
- H2O [cytosol] + ATP [cytosol] + Sulfate [extracellular space] => ADP [cytosol] + Phosphate [cytosol] + Sulfate [cytosol] + H+ [cytosol]. sulfate-transporting ATPase (EC 3.6.3.25), encoded by YC6258_RS03960.
- H2O [cytosol] + ATP [cytosol] + fe3 [extracellular space] => ADP [cytosol] + Phosphate [cytosol] + H+ [cytosol] + fe3 [cytosol]. ATP phosphohydrolase (ferric-ion-transporting) (EC 3.6.3.30, 7.2.2.e), no gene assigned.
- H2O [cytosol] + ATP [cytosol] + Hg2+ [cytosol] => ADP [cytosol] + Phosphate [cytosol] + H+ [cytosol] + Hg2+ [extracellular space]. Mercury (Hg+2) ABC transporter, encoded by YC6258_RS23535 and YC6258_RS01185.

Genes: YC6258_RS18890, YC6258_RS23535, YC6258_RS01185, YC6258_RS17490, YC6258_RS00735, YC6258_RS00730, YC6258_RS00740, YC6258_RS00725, YC6258_RS17475, YC6258_RS17470, YC6258_RS03960